bc1008 (lanl/metconsin): Pyrimidine metabolism
Organism: an organism or community that the file does not name
13 reactions and 1 gene.
The model file names no subsystems; reactions are grouped by the subsystem or pathway that their identifiers have in BiGG, VMH, KEGG or MetaCyc, so a group may be only a fragment of its pathway.

1. Uridine ribohydrolase (rxn00797_c0), EC 3.2.2.8, 3.2.2.3
   H2O + Uridine <=> Uracil + D-Ribose  (cytosol)
   Genes: IKICCEKL_05645

2. Cytidine ribohydrolase (rxn01541_c0), EC 3.2.2.8, 3.2.2.3
   H2O + Cytidine <=> D-Ribose + Cytosine  (cytosol)
   Genes: IKICCEKL_05645

3. dATP:uridine 5'-phosphotransferase (rxn01129_c0), EC 2.7.1.48
   Uridine + dATP => UMP + dADP + H+  (cytosol)

4. UDP-glucose glucophosphohydrolase (rxn00212_c0), EC 3.6.1.8, 3.6.1.45, 3.6.1.9
   Glucose-1-phosphate + UMP + 2 H+ => H2O + UDP-glucose  (cytosol)

5. ATP:dTDP phosphotransferase (rxn01512_c0), EC 2.7.4.6
   dTDP + ATP => ADP + TTP  (cytosol)

6. ATP:cytidine 5'-phosphotransferase (rxn00365_c0), EC 2.7.1.-, 2.7.1.48, 2.7.1.213
   ATP + Cytidine => ADP + H+ + CMP  (cytosol)

7. ATP:CMP phosphotransferase (rxn00364_c0), EC 2.7.4.14, 2.7.4.25
   CMP + ATP + H+ => CDP + ADP  (cytosol)

8. ATP:CDP phosphotransferase (rxn00409_c0), EC 2.7.4.6
   ATP + CDP => CTP + ADP  (cytosol)

9. ATP:uridine 5'-phosphotransferase (rxn00709_c0), EC 2.7.1.48
   Uridine + ATP => UMP + ADP + H+  (cytosol)

10. ATP:deoxycitidine 5'-phosphotransferase (rxn01220_c0), EC 2.7.1.74, 2.7.1.145
   ATP + Deoxycytidine => ADP + H+ + dCMP  (cytosol)

11. ATP:dCMP phosphotransferase (rxn01219_c0), EC 2.7.4.14, 2.7.4.25
   ATP + H+ + dCMP => dCDP + ADP  (cytosol)

12. ATP:dCDP phosphotransferase (rxn01673_c0), EC 2.7.4.6
   dCDP + ATP => dCTP + ADP  (cytosol)

13. ATP:UDP phosphotransferase (rxn00117_c0), EC 2.7.4.6
   ATP + UDP => UTP + ADP  (cytosol)